Riboflavin metabolism in Corynebacterium aurimucosum
Subsystem of 169292.0 (lanl/friendlyNets), a genome-scale metabolic model of Corynebacterium aurimucosum. It holds 9 reactions and 5 genes.
The model file names no subsystems; reactions are grouped by the subsystem or pathway that their identifiers have in BiGG, VMH, KEGG or MetaCyc, so a group may be only a fragment of its pathway.

1. D-ribulose 5-phosphate formate-lyase (L-3,4-dihydroxybutan-2-one 4-phosphate-forming) (rxn05040_c0), EC 4.1.99.12
   D-Ribulose5-phosphate → Formate + 3-4-dihydroxy-2-butanone4-phosphate + H+  (cytosol)
   Genes: WP_070444907.1

2. 5-amino-6-(D-ribitylamino)uracil butanedionetransferase (rxn03080_c0), EC 2.5.1.78
   4--1-D-Ribitylamino-5-aminouracil + 3-4-dihydroxy-2-butanone4-phosphate → 6-7-Dimethyl-8--1-D-ribityllumazine + 2 H2O + Phosphate + H+  (cytosol)
   Genes: WP_201828257.1

3. 6,7-Dimethyl-8-(1-D-ribityl)lumazine:6,7-dimethyl-8-(1-D-ribityl)lumazine 2,3-butanediyltransferase (rxn00048_c0), EC 2.5.1.9
   H+ + 2 6-7-Dimethyl-8--1-D-ribityllumazine → Riboflavin + 4--1-D-Ribitylamino-5-aminouracil  (cytosol)
   Genes: WP_201828259.1

4. ATP:riboflavin 5'-phosphotransferase (rxn00392_c0), EC 2.7.1.26
   Riboflavin + ATP → FMN + ADP + H+  (cytosol)
   Genes: WP_070445677.1

5. ATP:FMN adenylyltransferase (rxn00122_c0), EC 2.7.7.2
   ATP + FMN → PPi + FAD  (cytosol)
   Genes: WP_070445677.1

6. GTP 7,8-8,9-dihydrolase (diphosphate-forming) (rxn00300_c0), EC 3.5.4.25
   3 H2O + GTP → 2,5-Diamino-6-(5'-phosphoribosylamino)-4-pyrimidineone + PPi + Formate + 3 H+  (cytosol)
   Genes: WP_070444907.1

7. 2,5-Diamino-6-hydroxy-4-(5-phosphoribosylamino)-pyrimidine 2-aminohydrolase (rxn02475_c0), EC 3.5.4.26
   H2O + H+ + 2,5-Diamino-6-(5'-phosphoribosylamino)-4-pyrimidineone → 5-Amino-6--5-phosphoribosylaminouracil + NH3  (cytosol)
   Genes: WP_236659421.1

8. 5-amino-6-(5-phosphoribitylamino)uracil:NADP+ 1'-oxidoreductase (rxn02474_c0), EC 1.1.1.193
   5-Amino-6--5-phosphoribitylaminouracil + NADP ⇌ NADPH + H+ + 5-Amino-6--5-phosphoribosylaminouracil  (cytosol)
   Genes: WP_236659421.1

9. 2,5-diamino-6-ribitylamino-4(3H)-pyrimidinone 5'-phosphate deaminase (rxn10506_c0), EC 3.5.4.-
   2,5-diamino-6-ribitylamino-4(3H)-pyrimidinone 5'-phosphate + H2O + H+ → NH3 + 5-Amino-6--5-phosphoribitylaminouracil  (cytosol)
   Genes: WP_236659421.1